Pathway: Biosynthesis of amino acids - Thermothelomyces thermophilus
KEGG pathway mtm01230
Organism: Thermothelomyces thermophilus (Eukaryotes > Fungi > Ascomycetes > Sordariomycetes)
Projected from a reference pathway through KEGG orthologs, so not all of it need apply to this organism.
Class: Pathway map

This map presents a modular architecture of the biosynthesis pathways of twenty amino acids, which may be viewed as consisting of the core part and its extensions. The core part is the KEGG module for conversion of three-carbon compounds from glyceraldehyde-3P to pyruvate, together with the pathways around serine and glycine. This KEGG module is the most conserved one in the KEGG MODULE database and is found in almost all the completely sequenced genomes. The extensions are the pathways containing the reaction modules RM001, RM033, RM032, and RM002 for biosynthesis of branched-chain amino acids (left) and basic amino acids (bottom), and the pathways for biosynthesis of histidine and aromatic amino acids (top right). It is interesting to note that the so-called essential amino acids that cannot be synthesized in human and other organisms generally appear in these extensions. Furthermore, the bottom extension of basic amino acids appears to be most divergent containing multiple pathways for lysine biosynthesis and multiple gene sets for arginine biosynthesis.

Valine/isoleucine biosynthesis, pyruvate => valine / 2-oxobutanoate => isoleucine (module M00019, complete in this genome):
1) Pyruvate => (S)-2-Acetolactate. (S)-2-Acetolactate + CO2 <=> 2 Pyruvate (R00226, EC 2.2.1.6). Catalysed by acetolactate synthase I/II/III large subunit: MYCTH_2299597; acetolactate synthase I/III small subunit: MYCTH_2085059.
2) (S)-2-Acetolactate <=> 3-Hydroxy-3-methyl-2-oxobutanoic acid (R05071, EC 1.1.1.86). Catalysed by ketol-acid reductoisomerase: MYCTH_2133056.
3) 3-Hydroxy-3-methyl-2-oxobutanoic acid => (R)-2,3-Dihydroxy-3-methylbutanoate. (R)-2,3-Dihydroxy-3-methylbutanoate + NADP+ <=> 3-Hydroxy-3-methyl-2-oxobutanoic acid + NADPH + H+ (R04440, EC 1.1.1.86). Catalysed by ketol-acid reductoisomerase: MYCTH_2133056.
  Alternative to steps 2-3: (S)-2-Acetolactate => (R)-2,3-Dihydroxy-3-methylbutanoate. (R)-2,3-Dihydroxy-3-methylbutanoate + NADP+ <=> (S)-2-Acetolactate + NADPH + H+ (R04439, EC 1.1.1.86). Catalysed by ketol-acid reductoisomerase: MYCTH_2133056.
4) (R)-2,3-Dihydroxy-3-methylbutanoate => 3-Methyl-2-oxobutanoic acid. (R)-2,3-Dihydroxy-3-methylbutanoate <=> 3-Methyl-2-oxobutanoic acid + H2O (R04441, EC 4.2.1.9). Catalysed by dihydroxy-acid dehydratase: MYCTH_2301934, MYCTH_68509.
5) 3-Methyl-2-oxobutanoic acid <=> L-Valine. L-Valine + 2-Oxoglutarate <=> 3-Methyl-2-oxobutanoic acid + L-Glutamate (R01214, EC 2.6.1.42). Catalysed by branched-chain amino acid aminotransferase: MYCTH_2122605, MYCTH_2302660, MYCTH_2306813.
6) New starting compound: 2-Oxobutanoate => (S)-2-Aceto-2-hydroxybutanoate. Pyruvate + 2-Oxobutanoate <=> (S)-2-Aceto-2-hydroxybutanoate + CO2 (R08648, EC 2.2.1.6). Catalysed by acetolactate synthase I/II/III large subunit: MYCTH_2299597; acetolactate synthase I/III small subunit: MYCTH_2085059.
7) (S)-2-Aceto-2-hydroxybutanoate <=> (R)-3-Hydroxy-3-methyl-2-oxopentanoate (R05069, EC 1.1.1.86). Catalysed by ketol-acid reductoisomerase: MYCTH_2133056.
8) (R)-3-Hydroxy-3-methyl-2-oxopentanoate => (R)-2,3-Dihydroxy-3-methylpentanoate. (R)-2,3-Dihydroxy-3-methylpentanoate + NADP+ <=> (R)-3-Hydroxy-3-methyl-2-oxopentanoate + NADPH + H+ (R05068, EC 1.1.1.86). Catalysed by ketol-acid reductoisomerase: MYCTH_2133056.
9) (R)-2,3-Dihydroxy-3-methylpentanoate => (S)-3-Methyl-2-oxopentanoic acid. (R)-2,3-Dihydroxy-3-methylpentanoate <=> (S)-3-Methyl-2-oxopentanoic acid + H2O (R05070, EC 4.2.1.9). Catalysed by dihydroxy-acid dehydratase: MYCTH_2301934, MYCTH_68509.
10) (S)-3-Methyl-2-oxopentanoic acid <=> L-Isoleucine. L-Isoleucine + 2-Oxoglutarate <=> (S)-3-Methyl-2-oxopentanoic acid + L-Glutamate (R02199, EC 2.6.1.42). Catalysed by branched-chain amino acid aminotransferase: MYCTH_2122605, MYCTH_2302660, MYCTH_2306813.

Methionine biosynthesis, aspartate => homoserine => methionine (module M00017, complete in this genome):
1) L-Aspartate => 4-Phospho-L-aspartate. ATP + L-Aspartate <=> ADP + 4-Phospho-L-aspartate (R00480, EC 2.7.2.4). Catalysed by aspartate kinase: MYCTH_2302102.
2) 4-Phospho-L-aspartate => L-Aspartate 4-semialdehyde. L-Aspartate 4-semialdehyde + Orthophosphate + NADP+ <=> 4-Phospho-L-aspartate + NADPH + H+ (R02291, EC 1.2.1.11). Catalysed by aspartate-semialdehyde dehydrogenase: MYCTH_2297460.
3) L-Aspartate 4-semialdehyde => L-Homoserine. L-Homoserine + NAD+ <=> L-Aspartate 4-semialdehyde + NADH + H+ (R01773, EC 1.1.1.3). Catalysed by homoserine dehydrogenase: MYCTH_2306475. Alternatively: L-Homoserine + NADP+ <=> L-Aspartate 4-semialdehyde + NADPH + H+ (R01775, EC 1.1.1.3). Catalysed by homoserine dehydrogenase: MYCTH_2306475.
4) L-Homoserine => O-Succinyl-L-homoserine. Succinyl-CoA + L-Homoserine <=> CoA + O-Succinyl-L-homoserine (R01777, EC 2.3.1.46). Catalysed by homoserine O-acetyltransferase/O-succinyltransferase: MYCTH_2310192.
5) O-Succinyl-L-homoserine => L-Cystathionine. O-Succinyl-L-homoserine + L-Cysteine <=> L-Cystathionine + Succinate (R03260, EC 2.5.1.48). Catalysed by cystathionine gamma-synthase: MYCTH_2141686, MYCTH_2309110, MYCTH_95546.
6) From the product of step 3: L-Homoserine => O-Phospho-L-homoserine. ATP + L-Homoserine <=> ADP + O-Phospho-L-homoserine (R01771, EC 2.7.1.39). Catalysed by homoserine kinase: MYCTH_2314882.
7) O-Phospho-L-homoserine => L-Cystathionine. Reaction R13363. No gene is listed for this step.
8) L-Cystathionine => L-Homocysteine. L-Cystathionine + H2O <=> L-Homocysteine + Ammonia + Pyruvate (R01286, EC 4.4.1.13). Catalysed by cysteine-S-conjugate beta-lyase: MYCTH_2314136.
9) L-Homocysteine => L-Methionine. 5-Methyltetrahydropteroyltri-L-glutamate + L-Homocysteine <=> Tetrahydropteroyltri-L-glutamate + L-Methionine (R04405, EC 2.1.1.14). Catalysed by 5-methyltetrahydropteroyltriglutamate--homocysteine methyltransferase: MYCTH_2305043.

Histidine biosynthesis, PRPP => histidine (module M00026, complete in this genome):
1) 5-Phospho-alpha-D-ribose 1-diphosphate => 1-(5-Phospho-D-ribosyl)-ATP. 1-(5-Phospho-D-ribosyl)-ATP + Diphosphate <=> ATP + 5-Phospho-alpha-D-ribose 1-diphosphate (R01071, EC 2.4.2.17). Catalysed by ATP phosphoribosyltransferase: MYCTH_2296399.
2) 1-(5-Phospho-D-ribosyl)-ATP => Phosphoribosyl-AMP. 1-(5-Phospho-D-ribosyl)-ATP + H2O <=> Phosphoribosyl-AMP + Diphosphate (R04035, EC 3.6.1.31). Catalysed by phosphoribosyl-ATP pyrophosphohydrolase / phosphoribosyl-AMP cyclohydrolase / histidinol dehydrogenase: MYCTH_2296153.
3) Phosphoribosyl-AMP => 5-(5-Phospho-D-ribosylaminoformimino)-1-(5-phosphoribosyl)-imidazole-4-carboxamide. Phosphoribosyl-AMP + H2O <=> 5-(5-Phospho-D-ribosylaminoformimino)-1-(5-phosphoribosyl)-imidazole-4-carboxamide (R04037, EC 3.5.4.19). Catalysed by phosphoribosyl-ATP pyrophosphohydrolase / phosphoribosyl-AMP cyclohydrolase / histidinol dehydrogenase: MYCTH_2296153.
4) 5-(5-Phospho-D-ribosylaminoformimino)-1-(5-phosphoribosyl)-imidazole-4-carboxamide <=> N-(5'-Phospho-D-1'-ribulosylformimino)-5-amino-1-(5''-phospho-D-ribosyl)-4-imidazolecarboxamide (R04640, EC 5.3.1.16). Catalysed by phosphoribosylformimino-5-aminoimidazole carboxamide ribotide isomerase: MYCTH_2304273.
5) N-(5'-Phospho-D-1'-ribulosylformimino)-5-amino-1-(5''-phospho-D-ribosyl)-4-imidazolecarboxamide => D-erythro-1-(Imidazol-4-yl)glycerol 3-phosphate. N-(5'-Phospho-D-1'-ribulosylformimino)-5-amino-1-(5''-phospho-D-ribosyl)-4-imidazolecarboxamide + L-Glutamine <=> D-erythro-1-(Imidazol-4-yl)glycerol 3-phosphate + 1-(5'-Phosphoribosyl)-5-amino-4-imidazolecarboxamide + L-Glutamate (R04558, EC 4.3.2.10). Catalysed by imidazole glycerol-phosphate synthase: MYCTH_2303002.
6) D-erythro-1-(Imidazol-4-yl)glycerol 3-phosphate => 3-(Imidazol-4-yl)-2-oxopropyl phosphate. D-erythro-1-(Imidazol-4-yl)glycerol 3-phosphate <=> 3-(Imidazol-4-yl)-2-oxopropyl phosphate + H2O (R03457, EC 4.2.1.19). Catalysed by imidazoleglycerol-phosphate dehydratase: MYCTH_2300697.
7) 3-(Imidazol-4-yl)-2-oxopropyl phosphate => L-Histidinol phosphate. L-Histidinol phosphate + 2-Oxoglutarate <=> 3-(Imidazol-4-yl)-2-oxopropyl phosphate + L-Glutamate (R03243, EC 2.6.1.9). Catalysed by histidinol-phosphate aminotransferase: MYCTH_2310121.
8) L-Histidinol phosphate => L-Histidinol. L-Histidinol phosphate + H2O <=> L-Histidinol + Orthophosphate (R03013, EC 3.1.3.15). Catalysed by histidinol-phosphatase (PHP family): MYCTH_2069574.
9) L-Histidinol => L-Histidinal. L-Histidinol + NAD+ <=> L-Histidinal + NADH + H+ (R03012, EC 1.1.1.23). Catalysed by phosphoribosyl-ATP pyrophosphohydrolase / phosphoribosyl-AMP cyclohydrolase / histidinol dehydrogenase: MYCTH_2296153.
10) L-Histidinal => L-Histidine. L-Histidinal + H2O + NAD+ <=> L-Histidine + NADH + H+ (R01163, EC 1.1.1.23). Catalysed by phosphoribosyl-ATP pyrophosphohydrolase / phosphoribosyl-AMP cyclohydrolase / histidinol dehydrogenase: MYCTH_2296153.

Shikimate pathway, phosphoenolpyruvate + erythrose-4P => chorismate (module M00022, complete in this genome):
1) Phosphoenolpyruvate + D-Erythrose 4-phosphate => 2-Dehydro-3-deoxy-D-arabino-heptonate 7-phosphate. Phosphoenolpyruvate + D-Erythrose 4-phosphate + H2O <=> 2-Dehydro-3-deoxy-D-arabino-heptonate 7-phosphate + Orthophosphate (R01826, EC 2.5.1.54). Catalysed by 3-deoxy-7-phosphoheptulonate synthase: MYCTH_2075999, MYCTH_2294429, MYCTH_2307175.
2) 2-Dehydro-3-deoxy-D-arabino-heptonate 7-phosphate => 3-Dehydroquinate. 2-Dehydro-3-deoxy-D-arabino-heptonate 7-phosphate <=> 3-Dehydroquinate + Orthophosphate (R03083, EC 4.2.3.4). Catalysed by pentafunctional AROM polypeptide: MYCTH_2312474.
3) 3-Dehydroquinate => 3-Dehydroshikimate. 3-Dehydroquinate <=> 3-Dehydroshikimate + H2O (R03084, EC 4.2.1.10). Catalysed by 3-dehydroquinate dehydratase I: MYCTH_46981; 3-dehydroquinate dehydratase II: MYCTH_2309057; pentafunctional AROM polypeptide: MYCTH_2312474.
4) 3-Dehydroshikimate => Shikimate. Shikimate + NADP+ <=> 3-Dehydroshikimate + NADPH + H+ (R02413, EC 1.1.1.25). Catalysed by pentafunctional AROM polypeptide: MYCTH_2312474.
5) Shikimate => Shikimate 3-phosphate. ATP + Shikimate <=> ADP + Shikimate 3-phosphate (R02412, EC 2.7.1.71). Catalysed by pentafunctional AROM polypeptide: MYCTH_2312474.
6) Shikimate 3-phosphate => 5-O-(1-Carboxyvinyl)-3-phosphoshikimate. Phosphoenolpyruvate + Shikimate 3-phosphate <=> Orthophosphate + 5-O-(1-Carboxyvinyl)-3-phosphoshikimate (R03460, EC 2.5.1.19). Catalysed by pentafunctional AROM polypeptide: MYCTH_2312474.
7) 5-O-(1-Carboxyvinyl)-3-phosphoshikimate => Chorismate. 5-O-(1-Carboxyvinyl)-3-phosphoshikimate <=> Chorismate + Orthophosphate (R01714, EC 4.2.3.5). Catalysed by chorismate synthase: MYCTH_2312913.

Lysine biosynthesis, AAA pathway, 2-oxoglutarate => 2-aminoadipate => lysine (module M00030, complete in this genome):
1) 2-Oxoglutarate + Acetyl-CoA => (R)-2-Hydroxybutane-1,2,4-tricarboxylate. Acetyl-CoA + H2O + 2-Oxoglutarate <=> (R)-2-Hydroxybutane-1,2,4-tricarboxylate + CoA (R00271, EC 2.3.3.14). Catalysed by homocitrate synthase: MYCTH_2307131.
2) (R)-2-Hydroxybutane-1,2,4-tricarboxylate => (Z)-But-1-ene-1,2,4-tricarboxylate. (R)-2-Hydroxybutane-1,2,4-tricarboxylate <=> (Z)-But-1-ene-1,2,4-tricarboxylate + H2O (R03444, EC 4.2.1.-). Catalysed by homoaconitase: MYCTH_2302623.
3) (Z)-But-1-ene-1,2,4-tricarboxylate => Homoisocitrate. Homoisocitrate <=> (Z)-But-1-ene-1,2,4-tricarboxylate + H2O (R04371, EC 4.2.1.36). Catalysed by homoaconitate hydratase: MYCTH_2301648.
4) Homoisocitrate => 2-Oxoadipate. Homoisocitrate + NAD+ <=> 2-Oxoadipate + CO2 + NADH + H+ (R01934, EC 1.1.1.87). Catalysed by homoisocitrate dehydrogenase: MYCTH_2295290.
5) 2-Oxoadipate <=> L-2-Aminoadipate. L-2-Aminoadipate + 2-Oxoglutarate <=> 2-Oxoadipate + L-Glutamate (R01939, EC 2.6.1.39). Catalysed by aromatic amino acid aminotransferase I / 2-aminoadipate transaminase: MYCTH_2294749.
6) L-2-Aminoadipate => L-2-Aminoadipate adenylate. L-2-Aminoadipate + ATP <=> L-2-Aminoadipate adenylate + Diphosphate (R03098, EC 1.2.1.95). Catalysed by L-2-aminoadipate reductase: MYCTH_2295392.
7) L-2-Aminoadipate adenylate => alpha-Aminoadipoyl-S-acyl enzyme. L-2-Aminoadipate adenylate + Holo-Lys2 <=> alpha-Aminoadipoyl-S-acyl enzyme + AMP (R04863, EC 1.2.1.95). Catalysed by L-2-aminoadipate reductase: MYCTH_2295392.
8) alpha-Aminoadipoyl-S-acyl enzyme => L-2-Aminoadipate 6-semialdehyde. alpha-Aminoadipoyl-S-acyl enzyme + NADPH + H+ <=> L-2-Aminoadipate 6-semialdehyde + Holo-Lys2 + NADP+ (R04390, EC 1.2.1.95). Catalysed by L-2-aminoadipate reductase: MYCTH_2295392.
9) L-2-Aminoadipate 6-semialdehyde => N6-(L-1,3-Dicarboxypropyl)-L-lysine. N6-(L-1,3-Dicarboxypropyl)-L-lysine + NADP+ + H2O <=> L-Glutamate + L-2-Aminoadipate 6-semialdehyde + NADPH + H+ (R02315, EC 1.5.1.10). Catalysed by saccharopine dehydrogenase (NADP+, L-glutamate forming): MYCTH_2300877.
10) N6-(L-1,3-Dicarboxypropyl)-L-lysine => L-Lysine. N6-(L-1,3-Dicarboxypropyl)-L-lysine + NAD+ + H2O <=> L-Lysine + 2-Oxoglutarate + NADH + H+ (R00715, EC 1.5.1.7). Catalysed by saccharopine dehydrogenase (NAD+, L-lysine forming): MYCTH_2088454.

Tryptophan biosynthesis, chorismate => tryptophan (module M00023, complete in this genome):
1) Chorismate => Anthranilate. Chorismate + Ammonia <=> Anthranilate + Pyruvate + H2O (R00985, EC 4.1.3.27). Catalysed by anthranilate synthase component I: MYCTH_2307549; anthranilate synthase / indole-3-glycerol phosphate synthase / phosphoribosylanthranilate isomerase: MYCTH_2303583. Alternatively: Chorismate + L-Glutamine <=> Anthranilate + Pyruvate + L-Glutamate (R00986, EC 4.1.3.27). Catalysed by anthranilate synthase component I: MYCTH_2307549; anthranilate synthase / indole-3-glycerol phosphate synthase / phosphoribosylanthranilate isomerase: MYCTH_2303583.
2) Anthranilate => N-(5-Phospho-D-ribosyl)anthranilate. N-(5-Phospho-D-ribosyl)anthranilate + Diphosphate <=> Anthranilate + 5-Phospho-alpha-D-ribose 1-diphosphate (R01073, EC 2.4.2.18). Catalysed by anthranilate phosphoribosyltransferase: MYCTH_105063.
3) N-(5-Phospho-D-ribosyl)anthranilate <=> 1-(2-Carboxyphenylamino)-1-deoxy-D-ribulose 5-phosphate (R03509, EC 5.3.1.24). Catalysed by anthranilate synthase / indole-3-glycerol phosphate synthase / phosphoribosylanthranilate isomerase: MYCTH_2303583.
4) 1-(2-Carboxyphenylamino)-1-deoxy-D-ribulose 5-phosphate => Indoleglycerol phosphate. 1-(2-Carboxyphenylamino)-1-deoxy-D-ribulose 5-phosphate <=> Indoleglycerol phosphate + CO2 + H2O (R03508, EC 4.1.1.48). Catalysed by anthranilate synthase / indole-3-glycerol phosphate synthase / phosphoribosylanthranilate isomerase: MYCTH_2303583.
5) Indoleglycerol phosphate => L-Tryptophan. L-Serine + Indoleglycerol phosphate <=> L-Tryptophan + D-Glyceraldehyde 3-phosphate + H2O (R02722, EC 4.2.1.20). Catalysed by tryptophan synthase: MYCTH_2313212.

Ornithine biosynthesis, glutamate => ornithine (module M00028, complete in this genome):
1) L-Glutamate => N-Acetyl-L-glutamate. Acetyl-CoA + L-Glutamate <=> CoA + N-Acetyl-L-glutamate (R00259, EC 2.3.1.1). Catalysed by amino-acid N-acetyltransferase: MYCTH_2298982; glutamate N-acetyltransferase / amino-acid N-acetyltransferase: MYCTH_2300695.
2) N-Acetyl-L-glutamate => N-Acetyl-L-glutamate 5-phosphate. ATP + N-Acetyl-L-glutamate <=> ADP + N-Acetyl-L-glutamate 5-phosphate (R02649, EC 2.7.2.8). Catalysed by N-acetyl-gamma-glutamyl-phosphate reductase / acetylglutamate kinase: MYCTH_2297430.
3) N-Acetyl-L-glutamate 5-phosphate => N-Acetyl-L-glutamate 5-semialdehyde. N-Acetyl-L-glutamate 5-semialdehyde + Orthophosphate + NADP+ <=> N-Acetyl-L-glutamate 5-phosphate + NADPH + H+ (R03443, EC 1.2.1.38). Catalysed by N-acetyl-gamma-glutamyl-phosphate reductase / acetylglutamate kinase: MYCTH_2297430.
4) N-Acetyl-L-glutamate 5-semialdehyde => N-Acetylornithine. N-Acetylornithine + 2-Oxoglutarate <=> N-Acetyl-L-glutamate 5-semialdehyde + L-Glutamate (R02283, EC 2.6.1.11). Catalysed by acetylornithine aminotransferase: MYCTH_2312849.
5) N-Acetylornithine => L-Ornithine. N-Acetylornithine + H2O <=> Acetate + L-Ornithine (R00669, EC 3.5.1.16). Catalysed by acetylornithine deacetylase: MYCTH_103330. Alternatively: N-Acetylornithine + L-Glutamate <=> L-Ornithine + N-Acetyl-L-glutamate (R02282, EC 2.3.1.35). Catalysed by glutamate N-acetyltransferase / amino-acid N-acetyltransferase: MYCTH_2300695.

Glycolysis, core module involving three-carbon compounds (module M00002, complete in this genome):
1) Glycerone phosphate <=> D-Glyceraldehyde 3-phosphate. D-Glyceraldehyde 3-phosphate <=> Glycerone phosphate (R01015, EC 5.3.1.1). Catalysed by triosephosphate isomerase (TIM): MYCTH_2304931, MYCTH_39694.
2) D-Glyceraldehyde 3-phosphate <=> 3-Phospho-D-glyceroyl phosphate. D-Glyceraldehyde 3-phosphate + Orthophosphate + NAD+ <=> 3-Phospho-D-glyceroyl phosphate + NADH + H+ (R01061, EC 1.2.1.12). Catalysed by glyceraldehyde 3-phosphate dehydrogenase (phosphorylating): MYCTH_2311855.
3) 3-Phospho-D-glyceroyl phosphate <=> 3-Phospho-D-glycerate. ATP + 3-Phospho-D-glycerate <=> ADP + 3-Phospho-D-glyceroyl phosphate (R01512, EC 2.7.2.3). Catalysed by phosphoglycerate kinase: MYCTH_2316240.
4) 3-Phospho-D-glycerate <=> 2-Phospho-D-glycerate. 2-Phospho-D-glycerate <=> 3-Phospho-D-glycerate (R01518, EC 5.4.2.12). Catalysed by 2,3-bisphosphoglycerate-independent phosphoglycerate mutase: MYCTH_2315941.
5) 2-Phospho-D-glycerate <=> Phosphoenolpyruvate. 2-Phospho-D-glycerate <=> Phosphoenolpyruvate + H2O (R00658, EC 4.2.1.11). Catalysed by enolase 1/2/3: MYCTH_2295989.
6) Phosphoenolpyruvate => Pyruvate. ATP + Pyruvate <=> ADP + Phosphoenolpyruvate (R00200, EC 2.7.1.40). Catalysed by pyruvate kinase: MYCTH_2066697.

Pentose phosphate pathway, non-oxidative phase, fructose-6P => ribose-5P (module M00007, complete in this genome):
1) D-Fructose 6-phosphate + D-Glyceraldehyde 3-phosphate <=> D-Erythrose 4-phosphate + D-Xylulose 5-phosphate (R01067, EC 2.2.1.1). Catalysed by transketolase: MYCTH_2300643.
2) D-Erythrose 4-phosphate + D-Fructose 6-phosphate <=> Sedoheptulose 7-phosphate + D-Glyceraldehyde 3-phosphate. Sedoheptulose 7-phosphate + D-Glyceraldehyde 3-phosphate <=> D-Erythrose 4-phosphate + D-Fructose 6-phosphate (R08575, EC 2.2.1.2). Catalysed by transaldolase: MYCTH_2297820.
3) Sedoheptulose 7-phosphate + D-Glyceraldehyde 3-phosphate <=> D-Ribose 5-phosphate + D-Xylulose 5-phosphate (R01641, EC 2.2.1.1). Catalysed by transketolase: MYCTH_2300643.
4) D-Xylulose 5-phosphate <=> D-Ribulose 5-phosphate. D-Ribulose 5-phosphate <=> D-Xylulose 5-phosphate (R01529, EC 5.1.3.1). Catalysed by ribulose-phosphate 3-epimerase: MYCTH_2296974.
5) D-Ribulose 5-phosphate <=> D-Ribose 5-phosphate. D-Ribose 5-phosphate <=> D-Ribulose 5-phosphate (R01056, EC 5.3.1.6). Catalysed by ribose 5-phosphate isomerase A: MYCTH_2299676; ribose 5-phosphate isomerase B: MYCTH_89872.

Citrate cycle, first carbon oxidation, oxaloacetate => 2-oxoglutarate (module M00010, complete in this genome):
1) Oxaloacetate + Acetyl-CoA => Citrate. Citrate + CoA <=> Acetyl-CoA + H2O + Oxaloacetate (R00351, EC 2.3.3.1, 2.3.3.5). Catalysed by citrate synthase: MYCTH_2311062, MYCTH_2312570.
2) Citrate => Isocitrate. Citrate <=> cis-Aconitate + H2O (R01325, EC 4.2.1.3). Catalysed by aconitate hydratase: MYCTH_2309261. Then: Isocitrate <=> cis-Aconitate + H2O (R01900, EC 4.2.1.3). Catalysed by aconitate hydratase: MYCTH_2309261. Alternatively: Citrate <=> Isocitrate (R01324, EC 4.2.1.3). Catalysed by aconitate hydratase: MYCTH_2309261.
3) Isocitrate => 2-Oxoglutarate. Isocitrate + NADP+ <=> Oxalosuccinate + NADPH + H+ (R01899, EC 1.1.1.42). Catalysed by isocitrate dehydrogenase: MYCTH_2307328. Then: Oxalosuccinate <=> 2-Oxoglutarate + CO2 (R00268, EC 1.1.1.42). Catalysed by isocitrate dehydrogenase: MYCTH_2307328. Alternatively: Isocitrate + NADP+ <=> 2-Oxoglutarate + CO2 + NADPH + H+ (R00267, EC 1.1.1.42). Catalysed by isocitrate dehydrogenase: MYCTH_2307328. Alternatively: Isocitrate + NAD+ <=> 2-Oxoglutarate + CO2 + NADH + H+ (R00709, EC 1.1.1.41). Catalysed by isocitrate dehydrogenase (NAD+): MYCTH_2132657, MYCTH_2295514.

Serine biosynthesis, glycerate-3P => serine (module M00020, complete in this genome):
1) 3-Phospho-D-glycerate <=> 3-Phosphonooxypyruvate. 3-Phospho-D-glycerate + NAD+ <=> 3-Phosphonooxypyruvate + NADH + H+ (R01513, EC 1.1.1.95). Catalysed by D-3-phosphoglycerate dehydrogenase / 2-oxoglutarate reductase: MYCTH_2306993, MYCTH_2314616.
2) 3-Phosphonooxypyruvate <=> O-Phospho-L-serine. O-Phospho-L-serine + 2-Oxoglutarate <=> 3-Phosphonooxypyruvate + L-Glutamate (R04173, EC 2.6.1.52). Catalysed by phosphoserine aminotransferase: MYCTH_2301266.
3) O-Phospho-L-serine => L-Serine. O-Phospho-L-serine + H2O <=> L-Serine + Orthophosphate (R00582, EC 3.1.3.3). Catalysed by phosphoserine phosphatase: MYCTH_2298134.

Proline biosynthesis, glutamate => proline (module M00015, complete in this genome):
1) L-Glutamate => L-Glutamyl 5-phosphate. ATP + L-Glutamate <=> ADP + L-Glutamyl 5-phosphate (R00239, EC 2.7.2.11). Catalysed by glutamate 5-kinase: MYCTH_2305269.
2) L-Glutamyl 5-phosphate => L-Glutamate 5-semialdehyde. L-Glutamate 5-semialdehyde + Orthophosphate + NADP+ <=> L-Glutamyl 5-phosphate + NADPH + H+ (R03313, EC 1.2.1.41). Catalysed by glutamate-5-semialdehyde dehydrogenase: MYCTH_2300236.
3) L-Glutamate 5-semialdehyde => (S)-1-Pyrroline-5-carboxylate. L-Glutamate 5-semialdehyde <=> (S)-1-Pyrroline-5-carboxylate + H2O (R03314). Non-enzymatic.
4) (S)-1-Pyrroline-5-carboxylate => L-Proline. L-Proline + NADP+ <=> (S)-1-Pyrroline-5-carboxylate + NADPH + H+ (R01251, EC 1.5.1.2). Catalysed by pyrroline-5-carboxylate reductase: MYCTH_2109970, MYCTH_2303701.

Arginine biosynthesis, ornithine => arginine (module M00844, complete in this genome):
1) Carbamoyl phosphate + L-Ornithine => L-Citrulline. Carbamoyl phosphate + L-Ornithine <=> Orthophosphate + L-Citrulline (R01398, EC 2.1.3.3). Catalysed by ornithine carbamoyltransferase: MYCTH_2312501.
2) L-Citrulline + L-Aspartate => N-(L-Arginino)succinate. ATP + L-Citrulline + L-Aspartate <=> AMP + Diphosphate + N-(L-Arginino)succinate (R01954, EC 6.3.4.5). Catalysed by argininosuccinate synthase: MYCTH_2312789.
3) N-(L-Arginino)succinate => L-Arginine + Fumarate. N-(L-Arginino)succinate <=> Fumarate + L-Arginine (R01086, EC 4.3.2.1). Catalysed by argininosuccinate lyase: MYCTH_2307770.

Cysteine biosynthesis, homocysteine + serine => cysteine (module M00338, complete in this genome):
1) L-Serine + L-Homocysteine => L-Cystathionine. L-Serine + L-Homocysteine <=> L-Cystathionine + H2O (R01290, EC 4.2.1.22). Catalysed by cystathionine beta-synthase: MYCTH_2080506.
2) L-Cystathionine => L-Cysteine. L-Cystathionine + H2O <=> L-Cysteine + Ammonia + 2-Oxobutanoate (R01001, EC 4.4.1.1). Catalysed by cystathionine gamma-lyase: MYCTH_2296056.

Phenylalanine biosynthesis, chorismate => phenylpyruvate => phenylalanine (module M00024, partly present):
1) Chorismate => Prephenate. Reaction R01715. No gene is listed for this step.
2) Prephenate => Phenylpyruvate. Prephenate <=> Phenylpyruvate + H2O + CO2 (R01373, EC 4.2.1.51). Catalysed by prephenate dehydratase: MYCTH_2305104.
3) Phenylpyruvate => L-Phenylalanine. L-Phenylalanine + 2-Oxoglutarate <=> Phenylpyruvate + L-Glutamate (R00694, EC 2.6.1.1, 2.6.1.5, 2.6.1.57, 2.6.1.9). Catalysed by histidinol-phosphate aminotransferase: MYCTH_2310121; aromatic amino acid aminotransferase I / 2-aminoadipate transaminase: MYCTH_2294749; aspartate aminotransferase, cytoplasmic: MYCTH_2314321; aspartate aminotransferase, mitochondrial: MYCTH_2313219.

Tyrosine biosynthesis, chorismate => HPP => tyrosine (module M00025, partly present):
1) Chorismate => Prephenate. Reaction R01715. No gene is listed for this step.
2) Prephenate => 3-(4-Hydroxyphenyl)pyruvate. Prephenate + NADP+ <=> 3-(4-Hydroxyphenyl)pyruvate + CO2 + NADPH + H+ (R01730, EC 1.3.1.13). Catalysed by prephenate dehydrogenase (NADP+): MYCTH_2304552.
3) 3-(4-Hydroxyphenyl)pyruvate => L-Tyrosine. L-Tyrosine + 2-Oxoglutarate <=> 3-(4-Hydroxyphenyl)pyruvate + L-Glutamate (R00734, EC 2.6.1.1, 2.6.1.5, 2.6.1.57, 2.6.1.9). Catalysed by histidinol-phosphate aminotransferase: MYCTH_2310121; aromatic amino acid aminotransferase I / 2-aminoadipate transaminase: MYCTH_2294749; aspartate aminotransferase, cytoplasmic: MYCTH_2314321; aspartate aminotransferase, mitochondrial: MYCTH_2313219.

Formaldehyde assimilation, ribulose monophosphate pathway (module M00345, partly present):
1) D-Ribulose 5-phosphate + Formaldehyde <=> D-arabino-Hex-3-ulose 6-phosphate. Reaction R05338. No gene is listed for this step.
2) D-arabino-Hex-3-ulose 6-phosphate <=> D-Fructose 6-phosphate. Reaction R05339. No gene is listed for this step.
3) D-Fructose 6-phosphate <=> D-Fructose 1,6-bisphosphate. ATP + D-Fructose 6-phosphate <=> ADP + D-Fructose 1,6-bisphosphate (R00756, EC 2.7.1.11). Catalysed by 6-phosphofructokinase 1: MYCTH_2297503.
4) D-Fructose 1,6-bisphosphate <=> D-Glyceraldehyde 3-phosphate. D-Fructose 1,6-bisphosphate <=> Glycerone phosphate + D-Glyceraldehyde 3-phosphate (R01068, EC 4.1.2.13). Catalysed by fructose-bisphosphate aldolase, class II: MYCTH_2298452, MYCTH_2300033.

Further reactions:
  N-Acetyl-L-citrulline => L-Citrulline. N-Acetyl-L-citrulline + H2O <=> Acetate + L-Citrulline (R09107, EC 3.5.1.16). Catalysed by acetylornithine deacetylase: MYCTH_103330.
  L-Threonine => 2-Oxobutanoate. L-Threonine <=> 2-Oxobutanoate + Ammonia (R00996, EC 4.3.1.19). Catalysed by threonine dehydratase: MYCTH_2309088; L-serine/L-threonine ammonia-lyase: MYCTH_2302253.
  L-Methionine => S-Adenosyl-L-methionine. Orthophosphate + Diphosphate + S-Adenosyl-L-methionine <=> ATP + L-Methionine + H2O (R00177, EC 2.5.1.6). Catalysed by S-adenosylmethionine synthetase: MYCTH_2313783.
  L-Arginine => L-Ornithine + Urea. L-Arginine + H2O <=> L-Ornithine + Urea (R00551, EC 3.5.3.1). Catalysed by arginase: MYCTH_2309375.
  O-Phospho-L-homoserine => L-Threonine. O-Phospho-L-homoserine + H2O <=> L-Threonine + Orthophosphate (R01466, EC 4.2.3.1). Catalysed by threonine synthase: MYCTH_2311557.
  D-erythro-3-Methylmalate => 2-Oxobutanoate. 2-Oxobutanoate + CO2 + NADH + H+ <=> D-erythro-3-Methylmalate + NAD+ (R00994, EC 1.1.1.85). Catalysed by 3-isopropylmalate dehydrogenase: MYCTH_2304102.
  L-Arogenate => L-Phenylalanine. L-Arogenate <=> L-Phenylalanine + H2O + CO2 (R00691, EC 4.2.1.51). Catalysed by prephenate dehydratase: MYCTH_2305104.
  O-Acetyl-L-serine + Hydrogen sulfide => L-Cysteine. O-Acetyl-L-serine + Hydrogen sulfide <=> L-Cysteine + Acetate (R00897, EC 2.5.1.47). Catalysed by cysteine synthase: MYCTH_2296115, MYCTH_2303813; O-acetylhomoserine/O-acetylserine sulfhydrylase: MYCTH_2312551.
  D-Ribose 5-phosphate => 5-Phospho-alpha-D-ribose 1-diphosphate. ATP + D-Ribose 5-phosphate <=> AMP + 5-Phospho-alpha-D-ribose 1-diphosphate (R01049, EC 2.7.6.1). Catalysed by ribose-phosphate pyrophosphokinase: MYCTH_2298309, MYCTH_2299129, MYCTH_2300745, MYCTH_2312083.
  Pyruvate => Oxaloacetate. ATP + Pyruvate + HCO3- <=> ADP + Orthophosphate + Oxaloacetate (R00344, EC 6.4.1.1). Catalysed by pyruvate carboxylase: MYCTH_2295692.
  3-Methyl-2-oxobutanoic acid => alpha-Isopropylmalate. alpha-Isopropylmalate + CoA <=> Acetyl-CoA + 3-Methyl-2-oxobutanoic acid + H2O (R01213, EC 2.3.3.13). Catalysed by 2-isopropylmalate synthase: MYCTH_109978.
  alpha-Isopropylmalate => (2R,3S)-3-Isopropylmalate. (2R,3S)-3-Isopropylmalate <=> alpha-Isopropylmalate (R10170, EC 4.2.1.33). Catalysed by 3-isopropylmalate dehydratase: MYCTH_2299349.
  (2R,3S)-3-Isopropylmalate => 4-Methyl-2-oxopentanoate. (2R,3S)-3-Isopropylmalate + NAD+ <=> 4-Methyl-2-oxopentanoate + CO2 + NADH + H+ (R10052, EC 1.1.1.85). Catalysed by 3-isopropylmalate dehydrogenase: MYCTH_2304102.
  L-Aspartate <=> Oxaloacetate. L-Aspartate + 2-Oxoglutarate <=> Oxaloacetate + L-Glutamate (R00355, EC 2.6.1.1). Catalysed by aspartate aminotransferase, cytoplasmic: MYCTH_2314321; aspartate aminotransferase, mitochondrial: MYCTH_2313219.
  L-Aspartate => L-Asparagine. ATP + L-Aspartate + L-Glutamine + H2O <=> AMP + Diphosphate + L-Asparagine + L-Glutamate (R00578, EC 6.3.5.4). Catalysed by asparagine synthase (glutamine-hydrolysing): MYCTH_2297133, MYCTH_2302711.
  L-Glutamate => L-Glutamine. ATP + L-Glutamate + Ammonia <=> ADP + Orthophosphate + L-Glutamine (R00253, EC 6.3.1.2). Catalysed by glutamine synthetase: MYCTH_2311065, MYCTH_2316346, MYCTH_63965.
  L-Threonine <=> Glycine. L-Threonine <=> Glycine + Acetaldehyde (R00751, EC 4.1.2.48). Catalysed by threonine aldolase: MYCTH_2294099.
  Glycine <=> L-Serine. 5,10-Methylenetetrahydrofolate + Glycine + H2O <=> Tetrahydrofolate + L-Serine (R00945, EC 2.1.2.1). Catalysed by glycine hydroxymethyltransferase: MYCTH_2067613, MYCTH_2307642.
  L-Serine => Pyruvate. L-Serine <=> Pyruvate + Ammonia (R00220, EC 4.3.1.17, 4.3.1.19). Catalysed by threonine dehydratase: MYCTH_2309088; L-serine/L-threonine ammonia-lyase: MYCTH_2302253.
  L-2-Aminoadipate => L-2-Aminoadipate 6-semialdehyde. L-2-Aminoadipate 6-semialdehyde + NADP+ + AMP + Diphosphate <=> L-2-Aminoadipate + NADPH + H+ + ATP (R11679, EC 1.2.1.95). Catalysed by L-2-aminoadipate reductase: MYCTH_2295392.
  2-Oxoglutarate <=> L-Glutamate. L-Alanine + 2-Oxoglutarate <=> Pyruvate + L-Glutamate (R00258, EC 2.6.1.2). Catalysed by alanine transaminase: MYCTH_2306437.
  (S)-1-Pyrroline-5-carboxylate => L-Proline. L-Proline + NAD+ <=> (S)-1-Pyrroline-5-carboxylate + NADH + H+ (R01248, EC 1.5.1.2). Catalysed by pyrroline-5-carboxylate reductase: MYCTH_2109970, MYCTH_2303701.
  O-Phospho-L-serine => L-Cysteine. O-Phospho-L-serine + Hydrogen sulfide <=> L-Cysteine + Orthophosphate (R07274, EC 2.5.1.47). Catalysed by cysteine synthase: MYCTH_2296115, MYCTH_2303813.
  L-Histidinol => L-Histidine. L-Histidinol + 2 NAD+ + H2O <=> L-Histidine + 2 NADH + 2 H+ (R01158, EC 1.1.1.23). Catalysed by phosphoribosyl-ATP pyrophosphohydrolase / phosphoribosyl-AMP cyclohydrolase / histidinol dehydrogenase: MYCTH_2296153.
  L-Leucine <=> 4-Methyl-2-oxopentanoate. L-Leucine + 2-Oxoglutarate <=> 4-Methyl-2-oxopentanoate + L-Glutamate (R01090, EC 2.6.1.42). Catalysed by branched-chain amino acid aminotransferase: MYCTH_2122605, MYCTH_2302660, MYCTH_2306813.

Other genes on the map:
  MYCTH_2312662: hypothetical protein [K00264; EC 1.4.1.14]

Modules complete in this genome:
  Valine/isoleucine biosynthesis, pyruvate => valine / 2-oxobutanoate => isoleucine (M00019)
  Serine biosynthesis, glycerate-3P => serine (M00020)
  Shikimate pathway, phosphoenolpyruvate + erythrose-4P => chorismate (M00022)
  Tryptophan biosynthesis, chorismate => tryptophan (M00023)
  Histidine biosynthesis, PRPP => histidine (M00026)
  Ornithine biosynthesis, glutamate => ornithine (M00028)
  Lysine biosynthesis, AAA pathway, 2-oxoglutarate => 2-aminoadipate => lysine (M00030)
  Cysteine biosynthesis, homocysteine + serine => cysteine (M00338)
  Citrate cycle, first carbon oxidation, oxaloacetate => 2-oxoglutarate (M00010)
  Glycolysis, core module involving three-carbon compounds (M00002)
  PRPP biosynthesis, ribose-5P => PRPP (M00005)
  Lysine biosynthesis, 2-oxoglutarate => 2-oxoadipate (M00433)
  Pentose phosphate pathway, non-oxidative phase, fructose-6P => ribose-5P (M00007)
  Proline biosynthesis, glutamate => proline (M00015)
  Methionine biosynthesis, aspartate => homoserine => methionine (M00017)
  Threonine biosynthesis, aspartate => homoserine => threonine (M00018)
  Isoleucine biosynthesis, threonine => 2-oxobutanoate => isoleucine (M00570)
  Leucine biosynthesis, 2-oxoisovalerate => 2-oxoisocaproate (M00432)
  Arginine biosynthesis, ornithine => arginine (M00844)
